Organism: Bos taurus
Category: Metabolite Pathway / Metabolic
Propagated by homology from SMP0022263

Summary:
A triglyceride (TG, triacylglycerol, TAG, or triacylglyceride) is an ester derived from glycerol and three fatty acids. Triglycerides are the main constituents of body fat in humans and other animals, as well as vegetable fat. They are also present in the blood to enable the bidirectional transference of adipose fat and blood glucose from the liver, and are a major component of human skin oils. (Wikipedia) De novo biosynthesis of triglycerides is also known as the phosphatidic acid pathway, and it is mainly associated with the liver and adipose tissue. All membrane-localized enzymes are coloured dark green in the image. First, dihydroxyacetone phosphate (or glycerone phosphate) from glycolysis is used by the cytosolic enzyme glycerol-3-phosphate dehydrogenase [NAD(+)] to synthesize sn-glycerol 3-phosphate. Second, the mitochondrial outer membrane enzyme glycerol-3-phosphate acyltransferase esterifies an acyl-group to the sn-1 position of sn-glycerol 3-phosphate to form 1-acyl-sn-glycerol 3-phosphate (lysophosphatidic acid or LPA). The next three steps are localized to the endoplasmic reticulum membrane. The enzyme 1-acyl-sn-glycerol-3-phosphate acyltransferase converts LPA into phosphatidic acid (1,2-diacyl-sn-glycerol 3-phosphate) by esterifying an acyl-group to the sn-2 position of the glycerol backbone. Next, magnesium-dependent phosphatidate phosphatase catalyzes the conversion of phosphatidic acid into diacylglycerol. Last, the enzyme diacylglycerol O-acyltransferase synthesizes triacylglycerol from diacylglycerol and a fatty acyl-CoA.

Proteins:
Glycerol-3-phosphate dehydrogenase [NAD(+)], cytoplasmic (GPD1, Q5EA88)

Metabolites:
Coenzyme A; DG(18:1(9Z)/16:1(9Z)/0:0); Dihydroxyacetone phosphate; Glycerol 3-phosphate; Hydrogen Ion; LysoPA(18:1(9Z)/0:0); NAD; NADH; Oleoyl-CoA; PA(18:1(9Z)/16:1(9Z)); Palmitoleyl-CoA; Phosphate; TG(18:1(9Z)/16:1(9Z)/18:1(9Z)); Water

Reactions among these elements:
1. Dihydroxyacetone phosphate + NADH => Glycerol 3-phosphate + NAD; catalyst: Glycerol-3-phosphate dehydrogenase [NAD(+)], cytoplasmic (GPD1)
2. Oleoyl-CoA + Glycerol 3-phosphate => Coenzyme A + LysoPA(18:1(9Z)/0:0); catalyst: Glycerol-3-phosphate acyltransferase (GNPAT), glycerol-3-phosphate acyltransferase
3. LysoPA(18:1(9Z)/0:0) + Palmitoleyl-CoA => Coenzyme A + PA(18:1(9Z)/16:1(9Z)); catalyst: 1-Acyl-sn-glycerol-3-phosphate acyltransferase
4. PA(18:1(9Z)/16:1(9Z)) + Water => DG(18:1(9Z)/16:1(9Z)/0:0) + Phosphate; catalyst: Phosphatidate phosphatase
5. DG(18:1(9Z)/16:1(9Z)/0:0) + Oleoyl-CoA => TG(18:1(9Z)/16:1(9Z)/18:1(9Z)) + Coenzyme A; catalyst: Diacylglycerol O-acyltransferase

References:
PMID 16305752, PMID 16276094, PMID 11860120, PMID 19393038, PMID 11827942, PMID 12077321

Pathway: De Novo Triacylglycerol Biosynthesis TG(18:1(9Z)/16:1(9Z)/18:1(9Z)) (SMP0155086)